One subsystem of Model Exported from COBRA Toolbox (hongzhonglu/yeast_GEM_multi_omics_analysis), a genome-scale metabolic model of Saccharomyces cerevisiae S288C: 10 reactions and 8 genes.

1. 4-amino-4-deoxychorismate synthase
   chorismate + L-glutamine → 4-amino-4-deoxychorismate + L-glutamate  (cytoplasm)
   Genes: ABZ1

2. 4-aminobenzoate synthase
   4-amino-4-deoxychorismate → 4-aminobenzoate + H+ + pyruvate  (cytoplasm)
   Genes: ABZ2

3. dihydrofolate synthase
   7,8-dihydropteroate + ATP + L-glutamate → ADP + dihydrofolic acid + H+ + phosphate  (cytoplasm)
   Genes: FOL3
   Note: MetaNetX ID curated (PR #220)

4. dihydrofolate reductase
   dihydrofolic acid + H+ + NADPH → NADP(+) + THF  (cytoplasm)
   Genes: DFR1

5. dihydroneopterin aldolase
   7,8-dihydroneopterin → 2-amino-6-(hydroxymethyl)-7,8-dihydropteridin-4-ol + glycolaldehyde  (cytoplasm)
   Genes: FOL1

6. dihydropteroate synthase
   2-amino-6-(hydroxymethyl)-7,8-dihydropteridin-4-ol + 4-aminobenzoate → 7,8-dihydropteroate + H2O  (cytoplasm)
   Genes: FOL1
   Note: MetaNetX ID curated (PR #220)

7. GTP cyclohydrolase I
   GTP + H2O → 7,8-dihydroneopterin 3'-triphosphate + formate + H+  (cytoplasm)
   Genes: FOL2

8. alkaline phosphatase (dihydroneopterin)
   7,8-dihydroneopterin 3'-triphosphate + 3 H2O → 7,8-dihydroneopterin + 2 H+ + 3 phosphate  (cytoplasm)
   Genes: PHO8
   Note: MetaNetX ID curated (PR #220)

9. dihydroneopterin triphosphate pyrophosphatase
   7,8-dihydroneopterin 3'-triphosphate + H2O → 7,8-dihydroneopterin 3'-phosphate + diphosphate + H+  (cytoplasm)

10. dihydroneopterin monophosphate dephosphorylase
   7,8-dihydroneopterin 3'-phosphate + H2O → 7,8-dihydroneopterin + phosphate  (cytoplasm)
   Genes: GET3
   Note: MetaNetX ID curated (PR #220)

Genes: ABZ1, ABZ2, PHO8, DFR1, FOL3, FOL1, GET3, FOL2

Subsystem: Folate biosynthesis